Glycine, serine, alanine, and threonine metabolism in Streptococcus pneumoniae GA14688
Subsystem of AGORA2 Streptococcus pneumoniae GA14688, a genome-scale metabolic model of Streptococcus pneumoniae GA14688, version 2.01. It holds 12 reactions and 9 genes.

1. aspartate kinase, irreversible
   L-aspartate + ATP -> 4-Phospho-L-aspartate + ADP  (cytosol)
   Genes: 760777.3.408.peg

2. aspartate-semialdehyde dehydrogenase, EC 1.2.1.11
   L-Aspartate 4-semialdehyde + NADP+ + phosphate <-> 4-Phospho-L-aspartate + H+ + NADPH  (cytosol)
   Genes: 760777.3.989_2.peg
   MetaNetX MNXR832

3. Choline sulfate sulfohydrolase, EC 3.1.6.6
   Choline sulfate + H2O -> Choline + H+ + sulfate  (cytosol)
   Genes: CN70_RS11515
   MetaNetX MNXR1156

4. homoserine dehydrogenase (NADH), EC 1.1.1.3
   L-homoserine + NAD+ <-> L-Aspartate 4-semialdehyde + H+ + NADH  (cytosol)
   Genes: 760777.3.1271.peg
   MetaNetX MNXR3044

5. homoserine dehydrogenase (NADPH), EC 1.1.1.3
   L-homoserine + NADP+ <-> L-Aspartate 4-semialdehyde + H+ + NADPH  (cytosol)
   Genes: 760777.3.1271.peg
   MetaNetX MNXR3045

6. homoserine kinase, EC 2.7.1.39
   ATP + L-homoserine -> ADP + H+ + O-phosphonato-L-homoserine(2-)  (cytosol)
   Genes: 760777.3.1270_6.peg
   Rhea 13988; KEGG R01771; MetaNetX MNXR100737

7. Threonine Synthase, EC 4.2.3.1
   H2O + O-phosphonato-L-homoserine(2-) -> phosphate + L-threonine  (cytosol)
   Genes: 760777.3.2004.peg
   KEGG R01466; MetaNetX MNXR104846

8. L-Threonine Deaminase, EC 4.3.1.19
   L-threonine -> 2-Oxobutanoate + Ammonium  (cytosol)
   Genes: 760777.3.440_3.peg
   KEGG R00996; MetaNetX MNXR104714

9. 3-Phospho-D-glycerateNAD+ 2-oxidoreductase, EC 1.1.1.95
   3-Phospho-D-glycerate + NAD+ <-> 3-phosphonatooxypyruvate(3-) + H+ + NADH  (cytosol)
   MetaNetX MNXR4184

10. Phosphoserine Transaminase, EC 2.6.1.52
   3-phosphonatooxypyruvate(3-) + L-glutamate -> 2-Oxoglutarate + O-Phospho-L-serine  (cytosol)
   Rhea 14332; KEGG R04173; MetaNetX MNXR103225

11. Phosphoserine Phosphatase (L-Serine), EC 3.1.3.3
   H2O + O-Phospho-L-serine -> phosphate + L-serine  (cytosol)
   Genes: 760777.3.1103_4.peg
   Rhea 21211; KEGG R00582; MetaNetX MNXR103260

12. Glycine Hydroxymethyltransferase, Reversible, EC 2.1.2.1
   L-serine + 5,6,7,8-Tetrahydrofolate <-> Glycine + H2O + 5,10-Methylenetetrahydrofolate  (cytosol)
   Genes: 760777.3.999.peg
   Rhea 15484; KEGG R00945; MetaNetX MNXR100142

Genes: 760777.3.989_2.peg, 760777.3.408.peg, CN70_RS11515, 760777.3.999.peg, 760777.3.1271.peg, 760777.3.1270_6.peg, 760777.3.1103_4.peg, 760777.3.440_3.peg, 760777.3.2004.peg